A KEGG organism pathway
Organism: Aureimonas sp. OT7 (Prokaryotes > Bacteria > Alphaproteobacteria > Aureimonas)
Projected from a reference pathway through KEGG orthologs, so not all of it need apply to this organism.

Interactions and regulation (reference wiring, genes placed by orthology)
IGS74_13470 [iscS] activates sseA.
IGS74_13470 [iscS] activates IGS74_05960 [tusA].
moaD activates IGS74_13570 [MOCS2B].

Genes
IGS74_13470: cysteine desulfurase [K04487; EC 2.8.1.7]
sseA (IGS74_13880): 3-mercaptopyruvate sulfurtransferase [K01011; EC 2.8.1.1, 2.8.1.2]
IGS74_05960: sulfurtransferase TusA family protein [K04085; EC 2.8.1.-]
mnmA (IGS74_16435): tRNA 2-thiouridine(34) synthase MnmA [K00566; EC 2.8.1.13]
IGS74_13570: molybdenum cofactor biosynthesis protein MoaE [K03635; EC 2.8.1.12]
moaA (IGS74_13800): GTP 3',8-cyclase MoaA [K03639; EC 4.1.99.22]
moaD (IGS74_13565): molybdopterin converting factor subunit 1 [K03636]
moaC (IGS74_13075): cyclic pyranopterin monophosphate synthase MoaC [K03637; EC 4.6.1.17]
moaB (IGS74_08225): molybdenum cofactor biosynthesis protein [K03638; EC 2.7.7.75]
thiS (IGS74_09330): sulfur carrier protein ThiS [K03154]

The pathway described above: Sulfur relay system - Aureimonas sp. OT7
KEGG pathway aala04122
Class: Genetic Information Processing > Folding, sorting and degradation
